Phenylalanine, tyrosine and tryptophan biosynthesis - Listeria monocytogenes 08-5923 (serotype 1/2a)
KEGG pathway lmy00400
Organism: Listeria monocytogenes 08-5923 (serotype 1/2a) (Prokaryotes > Bacteria > Bacilli > Listeria)
Derived from the reference map by orthology, which does not show that the pathway is active here.
Class: Metabolism > Amino acid metabolism

[Shikimate pathway, phosphoenolpyruvate + erythrose-4P => chorismate (module M00022, complete in this genome)]
1) Phosphoenolpyruvate + D-Erythrose 4-phosphate => 2-Dehydro-3-deoxy-D-arabino-heptonate 7-phosphate. Phosphoenolpyruvate + D-Erythrose 4-phosphate + H2O <=> 2-Dehydro-3-deoxy-D-arabino-heptonate 7-phosphate + Orthophosphate (R01826, EC 2.5.1.54). Catalysed by 3-deoxy-7-phosphoheptulonate synthase / chorismate mutase: LM5923_1699.
2) 2-Dehydro-3-deoxy-D-arabino-heptonate 7-phosphate => 3-Dehydroquinate. 2-Dehydro-3-deoxy-D-arabino-heptonate 7-phosphate <=> 3-Dehydroquinate + Orthophosphate (R03083, EC 4.2.3.4). Catalysed by 3-dehydroquinate synthase: aroB (LM5923_2079).
3) 3-Dehydroquinate <=> 3-Dehydroshikimate. 3-Dehydroquinate <=> 3-Dehydroshikimate + H2O (R03084, EC 4.2.1.10). Catalysed by 3-dehydroquinate dehydratase I: aroD (LM5923_0513).
4) 3-Dehydroshikimate <=> Shikimate. Shikimate + NADP+ <=> 3-Dehydroshikimate + NADPH + H+ (R02413, EC 1.1.1.25). Catalysed by shikimate dehydrogenase: LM5923_1584.
5) Shikimate => Shikimate 3-phosphate. ATP + Shikimate <=> ADP + Shikimate 3-phosphate (R02412, EC 2.7.1.71). Catalysed by shikimate kinase: LM5923_1900.
6) Shikimate 3-phosphate <=> 5-O-(1-Carboxyvinyl)-3-phosphoshikimate. Phosphoenolpyruvate + Shikimate 3-phosphate <=> Orthophosphate + 5-O-(1-Carboxyvinyl)-3-phosphoshikimate (R03460, EC 2.5.1.19). Catalysed by 3-phosphoshikimate 1-carboxyvinyltransferase: aroA (LM5923_2075).
7) 5-O-(1-Carboxyvinyl)-3-phosphoshikimate => Chorismate. 5-O-(1-Carboxyvinyl)-3-phosphoshikimate <=> Chorismate + Orthophosphate (R01714, EC 4.2.3.5). Catalysed by chorismate synthase: aroF (LM5923_2080).

[Tryptophan biosynthesis, chorismate => tryptophan (module M00023, complete in this genome)]
1) Chorismate => Anthranilate. Chorismate + Ammonia <=> Anthranilate + Pyruvate + H2O (R00985, EC 4.1.3.27). Catalysed by anthranilate synthase component I: trpE (LM5923_1732); anthranilate synthase component II: LM5923_0110, trpG (LM5923_1731). Alternatively: Chorismate + L-Glutamine <=> Anthranilate + Pyruvate + L-Glutamate (R00986, EC 4.1.3.27). Catalysed by anthranilate synthase component I: trpE; anthranilate synthase component II: LM5923_0110, trpG.
2) Anthranilate <=> N-(5-Phospho-D-ribosyl)anthranilate. N-(5-Phospho-D-ribosyl)anthranilate + Diphosphate <=> Anthranilate + 5-Phospho-alpha-D-ribose 1-diphosphate (R01073, EC 2.4.2.18). Catalysed by anthranilate phosphoribosyltransferase: trpD (LM5923_1730).
3) N-(5-Phospho-D-ribosyl)anthranilate <=> 1-(2-Carboxyphenylamino)-1-deoxy-D-ribulose 5-phosphate (R03509, EC 5.3.1.24). Catalysed by phosphoribosylanthranilate isomerase: trpF (LM5923_1728).
4) 1-(2-Carboxyphenylamino)-1-deoxy-D-ribulose 5-phosphate <=> Indoleglycerol phosphate. 1-(2-Carboxyphenylamino)-1-deoxy-D-ribulose 5-phosphate <=> Indoleglycerol phosphate + CO2 + H2O (R03508, EC 4.1.1.48). Catalysed by indole-3-glycerol phosphate synthase: trpC (LM5923_1729).
5) Indoleglycerol phosphate <=> L-Tryptophan. L-Serine + Indoleglycerol phosphate <=> L-Tryptophan + D-Glyceraldehyde 3-phosphate + H2O (R02722, EC 4.2.1.20). Catalysed by tryptophan synthase alpha chain: trpA (LM5923_1726); tryptophan synthase beta chain: trpB (LM5923_1727).

[Phenylalanine biosynthesis, chorismate => phenylpyruvate => phenylalanine (module M00024, partly present)]
1) Chorismate <=> Prephenate (R01715, EC 5.4.99.5). Catalysed by chorismate mutase: LM5923_2078; 3-deoxy-7-phosphoheptulonate synthase / chorismate mutase: LM5923_1699.
2) Prephenate => Phenylpyruvate. Prephenate <=> Phenylpyruvate + H2O + CO2 (R01373, EC 4.2.1.51). Catalysed by prephenate dehydratase: LM5923_1633.
3) Phenylpyruvate <=> L-Phenylalanine. L-Phenylalanine + 2-Oxoglutarate <=> Phenylpyruvate + L-Glutamate (R00694, EC 2.6.1.1, 2.6.1.9). Catalysed by aspartate aminotransferase: aspB (LM5923_2049); histidinol-phosphate aminotransferase: hisC (LM5923_2077).

[Tyrosine biosynthesis, chorismate => HPP => tyrosine (module M00025, partly present)]
1) Chorismate <=> Prephenate. Reaction R01715 (LM5923_2078, LM5923_1699), as in step 1 of module M00024.
2) Prephenate <=> 3-(4-Hydroxyphenyl)pyruvate. Prephenate + NAD+ <=> 3-(4-Hydroxyphenyl)pyruvate + CO2 + NADH + H+ (R01728, EC 1.3.1.12). Catalysed by prephenate dehydrogenase: tyrA (LM5923_2076).
3) 3-(4-Hydroxyphenyl)pyruvate <=> L-Tyrosine. L-Tyrosine + 2-Oxoglutarate <=> 3-(4-Hydroxyphenyl)pyruvate + L-Glutamate (R00734, EC 2.6.1.1, 2.6.1.9). Catalysed by aspartate aminotransferase: aspB; histidinol-phosphate aminotransferase: hisC.

[Further reactions]
* L-Arogenate => L-Phenylalanine. L-Arogenate <=> L-Phenylalanine + H2O + CO2 (R00691, EC 4.2.1.51). Catalysed by prephenate dehydratase: LM5923_1633.
* Indoleglycerol phosphate <=> Indole. Indoleglycerol phosphate <=> Indole + D-Glyceraldehyde 3-phosphate (R02340, EC 4.2.1.20). Catalysed by tryptophan synthase alpha chain: trpA; tryptophan synthase beta chain: trpB.
* Indole => L-Tryptophan. L-Serine + Indole <=> L-Tryptophan + H2O (R00674, EC 4.2.1.20). Catalysed by tryptophan synthase alpha chain: trpA; tryptophan synthase beta chain: trpB.

[Compounds on the reference map, across all species]
Phosphoenolpyruvate; L-Tryptophan; L-Phenylalanine; L-Tyrosine; Anthranilate; 5-Phospho-alpha-D-ribose 1-diphosphate; Phenylpyruvate; 3,4-Dihydroxybenzoate; Chorismate; Prephenate; D-Erythrose 4-phosphate; Quinate; D-Fructose 1,6-bisphosphate; L-Aspartate 4-semialdehyde; Indole; Shikimate; 3-Hydroxybenzoate; L-Arogenate; 3-Dehydroquinate; D-Fructose 1-phosphate; 3-(4-Hydroxyphenyl)pyruvate; 5-O-(1-Carboxyvinyl)-3-phosphoshikimate; 1-(2-Carboxyphenylamino)-1-deoxy-D-ribulose 5-phosphate; 3-Dehydroshikimate; Shikimate 3-phosphate; Indoleglycerol phosphate; N-(5-Phospho-D-ribosyl)anthranilate; 2-Dehydro-3-deoxy-D-arabino-heptonate 7-phosphate; 6-Deoxy-5-ketofructose 1-phosphate; 2-Amino-3,7-dideoxy-D-threo-hept-6-ulosonic acid; L-Homophenylalanine; 2-Oxo-4-phenylbutyric acid; 2-Benzylmalic acid; 3-Benzylmalic acid; (4R,5R)-4,5-Dihydroxycyclohexa-1(6),2-diene-1-carboxylate

[Modules complete in this genome]
* Shikimate pathway, phosphoenolpyruvate + erythrose-4P => chorismate (M00022)
* Tryptophan biosynthesis, chorismate => tryptophan (M00023)

[Related pathways]
* Glycolysis / Gluconeogenesis; Pentose phosphate pathway; Ubiquinone and other terpenoid-quinone biosynthesis; Tyrosine metabolism; Phenylalanine metabolism; Benzoate degradation; Tryptophan metabolism; Carbon fixation by Calvin cycle; Folate biosynthesis
